filtered-Reactions.tbl (DriesClose/Validation-PaRMMoSaHN): coenzyme M biosynthesis II
Organism: an organism or community that the file does not name
7 reactions and 3 genes.

1. L-Aspartate:2-oxoglutarate aminotransferase (rxn00260_c0), EC 2.6.1.1
   2-Oxoglutarate + L-Aspartate ⇌ L-Glutamate + Oxaloacetate  (cytosol)
   Genes: NOEMGP_12130 or NOEMGP_17970 or NOEMGP_22015
   KEGG R00355; MetaNetX MNXR96079

2. L-Phenylalanine:2-oxoglutarate aminotransferase (rxn00493_c0), EC 2.6.1.1, 2.6.1.57, 2.6.1.27
   2-Oxoglutarate + L-Phenylalanine ⇌ L-Glutamate + Phenylpyruvate  (cytosol)
   Genes: NOEMGP_12130 or NOEMGP_17970 or NOEMGP_22015
   MetaNetX MNXR102631

3. L-Tyrosine:2-oxoglutarate aminotransferase (rxn00527_c0), EC 2.6.1.1
   2-Oxoglutarate + L-Tyrosine ⇌ L-Glutamate + p-hydroxyphenylpyruvate  (cytosol)
   Genes: NOEMGP_12130 or NOEMGP_17970 or NOEMGP_22015
   KEGG R00734; MetaNetX MNXR105000

4. L-Cysteine:2-oxoglutarate aminotransferase (rxn00647_c0), EC 2.6.1.1
   2-Oxoglutarate + L-Cysteine ⇌ L-Glutamate + Mercaptopyruvate  (cytosol)
   Genes: NOEMGP_12130 or NOEMGP_17970 or NOEMGP_22015
   KEGG R00895, R00896; MetaNetX MNXR96990

5. L-Cysteate:2-oxoglutarate aminotransferase (rxn01757_c0), EC 2.6.1.1
   2-Oxoglutarate + L-Cysteate ⇌ L-Glutamate + 3-Sulfopyruvate  (cytosol)
   Genes: NOEMGP_12130 or NOEMGP_17970 or NOEMGP_22015
   KEGG R02433; MetaNetX MNXR95161

6. 3-Sulfino-L-alanine:2-oxoglutarate aminotransferase (rxn01906_c0), EC 2.6.1.1
   2-Oxoglutarate + 3-Sulfinoalanine ⇌ L-Glutamate + 3-Sulfinopyruvate  (cytosol)
   Genes: NOEMGP_12130 or NOEMGP_17970 or NOEMGP_22015
   KEGG R02619; MetaNetX MNXR107620

7. L-erythro-4-Hydroxyglutamate:2-oxoglutarate aminotransferase (rxn15507_c0), EC 2.6.1.1
   2-Oxoglutarate + (2S,4R)-2-amino-4-hydroxypentanedioate ⇌ L-Glutamate + (2R)-2-hydroxy-4-oxopentanedioate  (cytosol)
   Genes: NOEMGP_12130 or NOEMGP_17970 or NOEMGP_22015